PlantCoreMetabolism v1.3.0 (Toepfer-Lab/Metabolic_Plasticity_C4): Rubiscoshunt, glycolysisI, gluconeogenesis, glycolysisIV(plantcytosol)
Organism: an organism or community that the file does not name
4 reactions.

- 3-Phosphoglycerate ⇌ 2-PG in the plastid. 3PGAREARR-RXN:Phosphoglycerate mutase (EC 5.4.2.1), no gene assigned.
- 2-PG ⇌ H2O + PHOSPHO-ENOL-PYRUVATE in the plastid. 2PGADEHYDRAT-RXN:Phosphopyruvate hydratase (EC 4.2.1.11), no gene assigned.
- 3-Phosphoglycerate ⇌ 2-PG in the cytoplasm. 3PGAREARR-RXN:Phosphoglycerate mutase (EC 5.4.2.1), no gene assigned.
- 2-PG ⇌ H2O + PHOSPHO-ENOL-PYRUVATE in the cytoplasm. 2PGADEHYDRAT-RXN:Phosphopyruvate hydratase (EC 4.2.1.11), no gene assigned.